Cardiolipin Biosynthesis CL(i-14:0/a-15:0/i-15:0/a-13:0) (SMP0061318, PW062269)

Organism: Homo sapiens
Category: Disease

Summary:
Cardiolipin (CL) is an important component of the inner mitochondrial membrane where it constitutes about 20% of the total lipid composition. It is essential for the optimal function of numerous enzymes that are involved in mitochondrial energy metabolism. (Wikipedia) Cardiolipin biosynthesis occurs mainly in the mitochondria, but there also exists an alternative synthesis route for CDP-diacylglycerol that takes place in the endoplasmic reticulum. This second route may supplement this pathway. All membrane-localized enzymes are coloured dark green in the image. First, dihydroxyacetone phosphate (or glycerone phosphate) from glycolysis is used by the cytosolic enzyme glycerol-3-phosphate dehydrogenase [NAD(+)] to synthesize sn-glycerol 3-phosphate. Second, the mitochondrial outer membrane enzyme glycerol-3-phosphate acyltransferase esterifies an acyl-group to the sn-1 position of sn-glycerol 3-phosphate to form 1-acyl-sn-glycerol 3-phosphate (lysophosphatidic acid or LPA). Third, the enzyme 1-acyl-sn-glycerol-3-phosphate acyltransferase converts LPA into phosphatidic acid (PA or 1,2-diacyl-sn-glycerol 3-phosphate) by esterifying an acyl-group to the sn-2 position of the glycerol backbone. PA is then transferred to the inner mitochondrial membrane to continue cardiolipin synthesis. Fourth, magnesium-dependent phosphatidate cytidylyltransferase catalyzes the conversion of PA into CDP-diacylglycerol. Fifth, CDP-diacylglycerol--glycerol-3-phosphate 3-phosphatidyltransferase synthesizes phosphatidylglycerophosphate (PGP). Sixth, phosphatidylglycerophosphatase and protein-tyrosine phosphatase dephosphorylates PGP to form phosphatidylglycerol (PG). Last, cardiolipin synthase catalyzes the synthesis of cardiolipin by transferring a phosphatidyl group from a second CDP-diacylglycerol to PG. It requires a divalent metal cation cofactor. Newly synthesized cardiolipins undergo remodeling, a process carried out by the enzyme tafazzin. A mutated tafazzin gene disrupts this post-synthetic remodeling and causes Barth syndrome (BTHS), an X-linked human disease (PMID: 16973164). BTHS patients seem to lack acyl specificity and consequently, many potential cardiolipin species can exist (PMID: 16226238).

Proteins:
Phosphatidate cytidylyltransferase 2 (CDS2, O95674); Cardiolipin synthase (CRLS1, Q9UJA2); CDP-diacylglycerol--glycerol-3-phosphate 3-phosphatidyltransferase, mitochondrial (PGS1, Q32NB8); Glycerol-3-phosphate acyltransferase 1, mitochondrial (GPAM, Q9HCL2); Glycerol-3-phosphate dehydrogenase [NAD(+)], cytoplasmic (GPD1, P21695); Phosphatidylglycerophosphatase and protein-tyrosine phosphatase 1 (PTPMT1, Q8WUK0); 1-acyl-sn-glycerol-3-phosphate acyltransferase epsilon (AGPAT5, Q9NUQ2)

Metabolites:
Anteisopentadecanoyl-CoA; CDP-DG(i-14:0/a-15:0); CDP-DG(i-15:0/a-13:0); CL(i-14:0/a-15:0/i-15:0/a-13:0); Coenzyme A; Cytidine monophosphate; Cytidine triphosphate; Dihydroxyacetone phosphate; Glycerol 3-phosphate; Hydrogen Ion; Isotetradecanoyl-CoA; LPA(i-14:0/0:0); NAD; NADH; PA(i-14:0/a-15:0); PG(i-14:0/a-15:0); PGP(i-14:0/a-15:0); Phosphate; Pyrophosphate; Water

Reactions and transport:
1. NADH + Dihydroxyacetone phosphate + Hydrogen Ion => NAD + Glycerol 3-phosphate; catalyst: Glycerol-3-phosphate dehydrogenase [NAD(+)], cytoplasmic (GPD1)
2. Isotetradecanoyl-CoA + Glycerol 3-phosphate => Coenzyme A + LPA(i-14:0/0:0); catalyst: Glycerol-3-phosphate acyltransferase 1, mitochondrial (GPAM)
3. LPA(i-14:0/0:0) + Anteisopentadecanoyl-CoA => Coenzyme A + PA(i-14:0/a-15:0); catalyst: 1-acyl-sn-glycerol-3-phosphate acyltransferase epsilon (AGPAT5)
4. Cytidine triphosphate + PA(i-14:0/a-15:0) => CDP-DG(i-14:0/a-15:0) + Pyrophosphate; catalyst: Phosphatidate cytidylyltransferase 2 (CDS2); EC 2.7.7.41
5. CDP-DG(i-14:0/a-15:0) + Glycerol 3-phosphate => Cytidine monophosphate + PGP(i-14:0/a-15:0); catalyst: CDP-diacylglycerol--glycerol-3-phosphate 3-phosphatidyltransferase, mitochondrial (PGS1); EC 2.7.8.5
6. Water + PGP(i-14:0/a-15:0) => PG(i-14:0/a-15:0) + Phosphate; catalyst: Phosphatidylglycerophosphatase and protein-tyrosine phosphatase 1 (PTPMT1)
7. CDP-DG(i-15:0/a-13:0) + PG(i-14:0/a-15:0) => Cytidine monophosphate + CL(i-14:0/a-15:0/i-15:0/a-13:0); catalyst: Cardiolipin synthase (CRLS1)

Linked pathways:
Glycolysis via Dihydroxyacetone phosphate

References:
PMID 16678169, PMID 21173190, PMID 22409430, PMID 18238778, PMID 16460752, PMID 24549054, PMID 7772607, PMID 14702039, PMID 17974005